Valine, leucine and isoleucine biosynthesis in Actinomyces graevenitzii
Subsystem of 55565.562 (emmamglass/ProbioticsAndWomensHealth), a genome-scale metabolic model of Actinomyces graevenitzii. It holds 10 reactions and 5 genes.
The model file names no subsystems; reactions are grouped by the subsystem or pathway that their identifiers have in BiGG, VMH, KEGG or MetaCyc, so a group may be only a fragment of its pathway.
Gene identifiers with a prefix, such as actz:CWT12_09005, appear to be sequence matches in KEGG and can belong to other species.

reaction | equation | compartment | EC | gene rule | PMID
rxn27667_c: Acetolactate Synthase | Pyruvate + H+ + 2-Oxobutyrate <=> CO2 + 2-Aceto-2-hydroxybutanoate | cytosol | 2.2.1.6 | actz:CWT12_09005 or acq:AM609_03300 | -
rxn32798_c: (S)-2-Aceto-2-hydroxybutanoate:NADP+ oxidoreductase (isomerizing) | 2-Aceto-2-hydroxybutanoate <=> (R)-3-Hydroxy-3-methyl-2-oxopentanoate | cytosol | 1.1.1.86, 5.4.99.3 | avc:NCTC10951_00246 | -
rxn31982_c: (R)-2,3-Dihydroxy-3-methylpentanoate:NADP+ oxidoreductase | 2,3-Dihydroxy-3-methylvalerate + NADP <=> NADPH + H+ + (R)-3-Hydroxy-3-methyl-2-oxopentanoate | cytosol | 1.1.1.86 | avc:NCTC10951_00246 | -
rxn30334_c: (S)-2-acetolactate pyruvate-lyase (carboxylating) | 2 Pyruvate + H+ => CO2 + (2S)-2-hydroxy-2-methyl-3-oxobutanoate | cytosol | 2.2.1.6, 4.1.3.18 | actz:CWT12_09005 or acq:AM609_03300 | -
rxn35351_c: (R)-2,3-Dihydroxy-3-methylbutanoate:NADP+ oxidoreductase (isomerizing) | NADPH + H+ + (2S)-2-hydroxy-2-methyl-3-oxobutanoate <=> (2R)-2,3-dihydroxy-3-methylbutanoate + NADP | cytosol | 1.1.1.86 | avc:NCTC10951_00246 | -
rxn35527_c: (R)-2,3-Dihydroxy-3-methylbutanoate hydro-lyase | (2R)-2,3-dihydroxy-3-methylbutanoate => H2O + 3-Methyl-2-oxobutanoate | cytosol | 4.2.1.9 | actz:CWT12_02655 | -
rxn30151_c: 2-Isopropylmalate Synthase | Acetyl-CoA + H2O + 3-Methyl-2-oxobutanoate => 2-Isopropylmalate + CoA + H+ | cytosol | 2.3.3.13, 4.1.3.12 | air:NCTC12972_01013 | -
rxn32500_c: (S)-2-Acetolactate methylmutase | (2S)-2-hydroxy-2-methyl-3-oxobutanoate <=> 2-Oxo-3-hydroxyisovalerate | cytosol | 1.1.1.86, 5.4.99.3 | avc:NCTC10951_00246 | -
rxn31783_c: (R)-2,3-Dihydroxy-3-methylbutanoate:NADP+ oxidoreductase | NADP + 2,3-Dihydroxy-isovalerate <=> NADPH + H+ + 2-Oxo-3-hydroxyisovalerate | cytosol | 1.1.1.86 | avc:NCTC10951_00246 | -
rxn27818_c: Dihydroxy-Acid Dehydratase | 2,3-Dihydroxy-3-methylvalerate => H2O + 3MOP | cytosol | 4.2.1.9 | actz:CWT12_02655 | -